Pyrimidine catabolism in Streptococcus thermophilus CNRZ1066
Subsystem of AGORA2 Streptococcus thermophilus CNRZ1066, a genome-scale metabolic model of Streptococcus thermophilus CNRZ1066, version 2.01. It holds 15 reactions and 17 genes.

reaction | equation | compartment | EC | gene rule | PMID
ATP:2-deoxy-5-hydroxymethylcytidine-5-diphosphate phosphotransferase | 2-Deoxy-5-hydroxymethylcytidine-5-diphosphate + ATP <=> 2-Deoxy-5-hydroxymethylcytidine-5-triphosphate + ADP | cytosol | - | WP_011225895.1 | -
dCMP deaminase irreversible | dCMP + Water + proton => dUMP + Ammonium | cytosol | - | STR_RS08150 | -
5-Nucleotidase (dUMP) | dUMP + Water => Deoxyuridine + hydrogenphosphate | cytosol | 3.1.3.5, 3.1.3.89 | H0506_RS04530 [WP_041827025.1] or STR_RS04780 or STR_RS04785 | -
dCTP aminohydrolase (dUMP-forming) | dCTP + 2 Water => dUMP + Ammonium + Diphosphate | cytosol | - | WP_011227350.1 | -
NAD dependent dihydoorotic acid dehydrogenase | (S)-dihydroorotate + Nicotinamide adenine dinucleotide => proton + Nicotinamide adenine dinucleotide - reduced + Orotate | cytosol | - | 299768.6.967_10.peg or 299768.6.968_11.peg | -
DUTP Diphosphatase | dUTP + Water => dUMP + proton + Diphosphate | cytosol | 3.6.1.-, 3.6.1.23, 3.6.1.9 | (STR_RS08570 or H0506_RS08340 [WP_002947069.1]) or (WP_041826950.1 or STR_RS01010) | -
5-Nucleotidase (UMP) | Water + UMP => hydrogenphosphate + Uridine | cytosol | 3.1.3.5 | STR_RS04785 or STR_RS04780 or H0506_RS04530 [WP_041827025.1] | -
Pyrimidine-Nucleoside Phosphorylase (Uracil) | hydrogenphosphate + Uridine <=> alpha-D-Ribose 1-phosphate + uracil | cytosol | 2.4.2.2, 2.4.2.3 | STR_RS04635 or STR_RS02805 | -
5-Nucleotidase (dCMP) | dCMP + Water => Deoxycytidine + hydrogenphosphate | cytosol | 3.1.3.5, 3.1.3.89 | STR_RS04785 or STR_RS04780 or H0506_RS04530 [WP_041827025.1] | -
Deoxycytidine Deaminase | Deoxycytidine + Water + proton => Deoxyuridine + Ammonium | cytosol | 3.5.4.5 | WP_011227350.1 or STR_RS03140 | -
5-Nucleotidase (CMP) | CMP + Water => Cytidine + hydrogenphosphate | cytosol | 3.1.3.5, 3.1.3.91 | STR_RS04780 or H0506_RS04530 [WP_041827025.1] or STR_RS04785 | -
Cytidine Deaminase | Cytidine + Water + proton => Ammonium + Uridine | cytosol | 3.5.4.5 | WP_011227350.1 or STR_RS03140 | -
5-Nucleotidase (dTMP) | dTMP + Water => hydrogenphosphate + Thymidine | cytosol | 3.1.3.35, 3.1.3.5, 3.1.3.89 | STR_RS04785 or H0506_RS04530 [WP_041827025.1] or STR_RS04780 | -
5, 6-Dihydrouracil:NAD+ Oxidoreductase | 5,6-dihydrouracil + Nicotinamide adenine dinucleotide => proton + Nicotinamide adenine dinucleotide - reduced + uracil | cytosol | 1.3.1.1 | H0506_RS03250 [WP_011227017.1] or STR_RS03285 | -
5, 6-Dihydrothymine:NAD+ Oxidoreductase | proton + Nicotinamide adenine dinucleotide - reduced + Thymine => 5,6-dihydrothymine + Nicotinamide adenine dinucleotide | cytosol | 1.3.1.1 | H0506_RS03250 [WP_011227017.1] or STR_RS03285 | -

Genes: WP_011225895.1, WP_011227350.1, STR_RS03140, STR_RS08150, 299768.6.967_10.peg, 299768.6.968_11.peg, STR_RS08570, H0506_RS08340, WP_041826950.1, STR_RS01010, H0506_RS04530, STR_RS04780, STR_RS04785, STR_RS04635, STR_RS02805, H0506_RS03250, STR_RS03285